One subsystem of Path2Models BMID000000141637, a genome-scale metabolic model of Escherichia coli 'BL21-Gold(DE3)pLysS AG': 2 reactions and 2 genes.
The model assigns no subsystems; reactions are grouped by the KEGG pathway of their KEGG reaction, so a group may be only a fragment of its pathway. Arrows are two-way because the pipeline did not curate directions.

1. (S)-3-hydroxyacyl-CoA:NAD+ oxidoreductase, EC 1.1.1.157, 1.1.1.35
   H(+) + NADH(2-) + 3-oxoadipyl-CoA(5-) ⇌ 3-hydroxyadipyl-CoA + NAD(+)  (intracellular)
   Genes: ECBD_1319 or ECBD_4179

2. (3S)-3-hydroxyacyl-CoA hydro-lyase, EC 4.2.1.17
   H2O + 2,3-didehydroadipoyl-CoA ⇌ 3-hydroxyadipyl-CoA  (intracellular)
   Genes: ECBD_1319 or ECBD_4179

Genes: ECBD_1319, ECBD_4179

Subsystem: Caprolactam degradation